Metabolic pathways - Klebsiella pneumoniae 30684/NJST258_2 (part 8 of 11)
KEGG pathway kps01100
Organism: Klebsiella pneumoniae 30684/NJST258_2 (Prokaryotes > Bacteria > Enterobacteria > Klebsiella)
The steps and any description are KEGG's general ones. This genome's genes are matched to them by orthology.

## Further reactions
  Oxaloacetate <=> Pyruvate. Oxaloacetate + 2 Sodium cation <=> Pyruvate + CO2 + 2 Sodium cation (R12212, EC 7.2.4.2). Catalysed by oxaloacetate decarboxylase (Na+ extruding) subunit alpha: KPNJ2_04664; oxaloacetate decarboxylase (Na+ extruding) subunit gamma: KPNJ2_04663; carboxybiotin decarboxylase: KPNJ2_04665.
  L-Threonine <=> L-Threonine O-3-phosphate. L-Threonine + ATP <=> L-Threonine O-3-phosphate + ADP (R06531, EC 2.7.1.177). Catalysed by L-threonine kinase: KPNJ2_01052.
  L-Threonine O-3-phosphate <=> D-1-Aminopropan-2-ol O-phosphate. L-Threonine O-3-phosphate <=> D-1-Aminopropan-2-ol O-phosphate + CO2 (R06530, EC 4.1.1.81). Catalysed by threonine-phosphate decarboxylase: KPNJ2_01051.
  2-Oxoglutarate <=> Succinyl-CoA. 2-Oxoglutarate + CoA + NAD+ <=> Succinyl-CoA + CO2 + NADH + H+ (R08549, EC 1.2.1.105). Catalysed by 2-oxoglutarate dehydrogenase E1 component: KPNJ2_03834; dihydrolipoyl dehydrogenase: KPNJ2_04404, KPNJ2_04564; 2-oxoglutarate dehydrogenase E2 component (dihydrolipoamide succinyltransferase): KPNJ2_03833.
  D-Glutamate <=> D-Glutamine. D-Glutamine + H2O <=> D-Glutamate + Ammonia (R01579, EC 3.5.1.2). Catalysed by glutaminase: KPNJ2_02831.
  Succinate semialdehyde <=> 2,4-Dihydroxyhept-2-enedioate. Succinate semialdehyde + Pyruvate <=> 2,4-Dihydroxyhept-2-enedioate (R01647, EC 4.1.2.52). Catalysed by 4-hydroxy-2-oxoheptanedioate aldolase: KPNJ2_04777.
  2-Hydroxy-2,4-pentadienoate <=> 2-Hydroxy-6-oxonona-2,4-diene-1,9-dioate. 2-Hydroxy-2,4-pentadienoate + Succinate <=> 2-Hydroxy-6-oxonona-2,4-diene-1,9-dioate + H2O (R02603, EC 3.7.1.14). Catalysed by 2-hydroxy-6-oxonona-2,4-dienedioate hydrolase: KPNJ2_02302.
  2-Methylprop-2-enoyl-CoA <=> (S)-3-Hydroxyisobutyryl-CoA. 2-Methylprop-2-enoyl-CoA + H2O <=> (S)-3-Hydroxyisobutyryl-CoA (R04224, EC 4.2.1.17). Catalysed by enoyl-CoA hydratase: KPNJ2_03023; 3-hydroxyacyl-CoA dehydrogenase / enoyl-CoA hydratase / 3-hydroxybutyryl-CoA epimerase: KPNJ2_01584; 3-hydroxyacyl-CoA dehydrogenase / enoyl-CoA hydratase / 3-hydroxybutyryl-CoA epimerase / enoyl-CoA isomerase: KPNJ2_05210.
  (S)-3-Hydroxyisobutyrate <=> (S)-Methylmalonate semialdehyde. (S)-3-Hydroxyisobutyrate + NAD+ <=> (S)-Methylmalonate semialdehyde + NADH + H+ (R05066, EC 1.1.1.31). Catalysed by 3-hydroxyisobutyrate dehydrogenase: KPNJ2_02769.
  (S)-Methylmalonate semialdehyde <=> Propanoyl-CoA. (S)-Methylmalonate semialdehyde + CoA + NAD+ <=> Propanoyl-CoA + CO2 + NADH + H+ (R00935, EC 1.2.1.27). Catalysed by malonate-semialdehyde dehydrogenase (acetylating) / methylmalonate-semialdehyde dehydrogenase: KPNJ2_04892.
  (S)-Methylmalonate semialdehyde <=> L-3-Aminoisobutanoate. L-3-Aminoisobutanoate + 2-Oxoglutarate <=> (S)-Methylmalonate semialdehyde + L-Glutamate (R04188, EC 2.6.1.22). Catalysed by 4-aminobutyrate aminotransferase / (S)-3-amino-2-methylpropionate transaminase / 5-aminovalerate transaminase: KPNJ2_04418.
  (9Z,12Z,15Z)-Octadecatrienoic acid <=> Phosphatidylcholine. Phosphatidylcholine + H2O <=> 1-Acyl-sn-glycero-3-phosphocholine + (9Z,12Z,15Z)-Octadecatrienoic acid (R07859, EC 3.1.1.4). Catalysed by phospholipase A1/A2: KPNJ2_05236.
  (9Z,12Z,15Z)-Octadecatrienoic acid <=> Phosphatidylcholine. Phosphatidylcholine + H2O <=> 2-Acyl-sn-glycero-3-phosphocholine + (9Z,12Z,15Z)-Octadecatrienoic acid (R07860, EC 3.1.1.32). Catalysed by phospholipase A1/A2: KPNJ2_05236.
  D-Phenylalanine <=> Phenylpyruvate. D-Phenylalanine + H2O + Quinone <=> Phenylpyruvate + Ammonia + Hydroquinone (R01374, EC 1.4.5.1). Catalysed by D-amino-acid dehydrogenase: KPNJ2_02081, KPNJ2_02241.
  Phenylacetic acid <=> Phenylacetaldehyde. Phenylacetaldehyde + NAD+ + H2O <=> Phenylacetic acid + NADH + H+ (R02536, EC 1.2.1.39). Catalysed by phenylacetaldehyde dehydrogenase: KPNJ2_03034, KPNJ2_04086.
  L-Phenylalanine <=> N-Acetyl-L-phenylalanine. Acetyl-CoA + L-Phenylalanine <=> CoA + N-Acetyl-L-phenylalanine (R00693, EC 2.3.1.53). Catalysed by L-phenylalanine/L-methionine N-acetyltransferase: KPNJ2_00324.
  L-Phenylalanine <=> 2-Phenylacetamide. L-Phenylalanine + Oxygen <=> 2-Phenylacetamide + CO2 (R00698, EC 1.11.1.21). Catalysed by catalase-peroxidase: KPNJ2_02617.
  4-Hydroxyphenylacetaldehyde <=> 4-Hydroxyphenylacetate. 4-Hydroxyphenylacetaldehyde + NAD+ + H2O <=> 4-Hydroxyphenylacetate + NADH + H+ (R02695, EC 1.2.1.39). Catalysed by phenylacetaldehyde dehydrogenase: KPNJ2_03034, KPNJ2_04086.
  4-Hydroxyphenylacetate <=> 3,4-Dihydroxyphenylacetate. 4-Hydroxyphenylacetate + Oxygen + NADH + H+ <=> 3,4-Dihydroxyphenylacetate + NAD+ + H2O (R02698, EC 1.14.14.9). Catalysed by 4-hydroxyphenylacetate 3-monooxygenase: KPNJ2_04780; flavin reductase (NADH): KPNJ2_04781.
  Mandelonitrile <=> Prunasin. Prunasin + H2O <=> Mandelonitrile + D-Glucose (R02558, EC 3.2.1.21). Catalysed by beta-glucosidase: KPNJ2_01757.
  Prunasin <=> Amygdalin. Prunasin + D-Glucose <=> Amygdalin + H2O (R02985, EC 3.2.1.21). Catalysed by beta-glucosidase: KPNJ2_01757.
  Quercetin <=> Isoquercitrin. Isoquercitrin + H2O <=> Quercetin + beta-D-Glucose (R13065, EC 3.2.1.21). Catalysed by beta-glucosidase: KPNJ2_01757.
  4-Coumaryl alcohol <=> p-Hydroxyphenyl lignin (R04007, EC 1.11.1.21). Catalysed by catalase-peroxidase: KPNJ2_02617.
  Coniferyl alcohol <=> Guaiacyl lignin (R02596, EC 1.11.1.21). Catalysed by catalase-peroxidase: KPNJ2_02617.
  Sinapyl alcohol <=> Syringyl lignin (R03919, EC 1.11.1.21). Catalysed by catalase-peroxidase: KPNJ2_02617.
  Itaconate <=> Itaconyl-CoA. ATP + Itaconate + CoA <=> ADP + Orthophosphate + Itaconyl-CoA (R02404, EC 6.2.1.5). Catalysed by succinyl-CoA synthetase alpha subunit: KPNJ2_03831; succinyl-CoA synthetase beta subunit: KPNJ2_03832.
  Glycerone phosphate <=> Methylglyoxal. Glycerone phosphate <=> Methylglyoxal + Orthophosphate (R01016, EC 4.2.3.3). Catalysed by methylglyoxal synthase: KPNJ2_03521.
  2-Deoxy-5-keto-D-gluconic acid 6-phosphate <=> 2-Deoxy-5-keto-D-gluconic acid. 2-Deoxy-5-keto-D-gluconic acid + ATP <=> 2-Deoxy-5-keto-D-gluconic acid 6-phosphate + ADP (R05661, EC 2.7.1.92). Catalysed by 5-dehydro-2-deoxygluconokinase: KPNJ2_04882.
  D-Ribulose 5-phosphate <=> D-Ribulose. ATP + D-Ribulose <=> ADP + D-Ribulose 5-phosphate (R01526, EC 2.7.1.16, 2.7.1.47). Catalysed by L-ribulokinase: KPNJ2_04631; D-ribulokinase: KPNJ2_01779.
  D-Ribulose <=> Ribitol. Ribitol + NAD+ <=> D-Ribulose + NADH + H+ (R01895, EC 1.1.1.56). Catalysed by ribitol 2-dehydrogenase: KPNJ2_01780.
  GTP <=> GMP. GTP + H2O <=> GMP + Diphosphate (R00426, EC 3.6.1.9). Catalysed by nucleoside triphosphate diphosphatase: KPNJ2_01144.
  GTP <=> Guanosine 3'-diphosphate 5'-triphosphate. ATP + GTP <=> AMP + Guanosine 3'-diphosphate 5'-triphosphate (R00429, EC 2.7.6.5). Catalysed by GTP pyrophosphokinase: KPNJ2_01143; GTP diphosphokinase / guanosine-3',5'-bis(diphosphate) 3'-diphosphatase: KPNJ2_00117.
  Guanosine 3'-diphosphate 5'-triphosphate <=> Guanosine 3',5'-bis(diphosphate). Guanosine 3'-diphosphate 5'-triphosphate + H2O <=> Guanosine 3',5'-bis(diphosphate) + Orthophosphate (R03409, EC 3.6.1.11, 3.6.1.40). Catalysed by exopolyphosphatase / guanosine-5'-triphosphate,3'-diphosphate pyrophosphatase: KPNJ2_01477, KPNJ2_05269.
  Guanosine 3',5'-bis(diphosphate) <=> GDP. Guanosine 3',5'-bis(diphosphate) + H2O <=> GDP + Diphosphate (R00336, EC 3.1.7.2). Catalysed by GTP diphosphokinase / guanosine-3',5'-bis(diphosphate) 3'-diphosphatase: KPNJ2_00117.
  GDP <=> GTP. GTP + Pyruvate <=> GDP + Phosphoenolpyruvate (R00430, EC 2.7.1.40). Catalysed by pyruvate kinase: KPNJ2_02013, KPNJ2_02287.
  GTP <=> 3',5'-Cyclic GMP. GTP <=> 3',5'-Cyclic GMP + Diphosphate (R00434, EC 4.6.1.1). Catalysed by adenylate cyclase, class 1: KPNJ2_05247.
  GMP <=> Guanosine. ATP + Guanosine <=> ADP + GMP (R01228, EC 2.7.1.73). Catalysed by inosine kinase: KPNJ2_04183.
  Guanine <=> GMP. GMP + Diphosphate <=> Guanine + 5-Phospho-alpha-D-ribose 1-diphosphate (R01229, EC 2.4.2.22, 2.4.2.8). Catalysed by hypoxanthine phosphoribosyltransferase: KPNJ2_04544; xanthine phosphoribosyltransferase: KPNJ2_04423.
  Xanthine <=> Xanthosine 5'-phosphate. Xanthosine 5'-phosphate + Diphosphate <=> Xanthine + 5-Phospho-alpha-D-ribose 1-diphosphate (R02142, EC 2.4.2.22, 2.4.2.8). Catalysed by hypoxanthine phosphoribosyltransferase: KPNJ2_04544; xanthine phosphoribosyltransferase: KPNJ2_04423.
  Xanthosine 5'-phosphate <=> Xanthosine. Xanthosine 5'-phosphate + H2O <=> Xanthosine + Orthophosphate (R02719, EC 3.1.3.5). Catalysed by 5'-nucleotidase: KPNJ2_03874; 5'/3'-nucleotidase: KPNJ2_01164; 5'-nucleotidase / UDP-sugar diphosphatase: KPNJ2_04179.
  Xanthosine <=> Xanthine. Xanthosine + Orthophosphate <=> Xanthine + alpha-D-Ribose 1-phosphate (R02297, EC 2.4.2.1). Catalysed by purine-nucleoside phosphorylase: KPNJ2_04714; purine/pyrimidine-nucleoside phosphorylase: KPNJ2_04316.
  dGTP <=> dGMP. dGTP + H2O <=> dGMP + Diphosphate (R01855, EC 3.6.1.-). Catalysed by XTP/dITP diphosphohydrolase: KPNJ2_00875.
  dGTP <=> Deoxyguanosine. dGTP + H2O <=> Deoxyguanosine + Triphosphate (R01856, EC 3.1.5.1). Catalysed by dGTPase: KPNJ2_04497.
  Deoxyguanosine <=> dGMP. dGMP + H2O <=> Deoxyguanosine + Orthophosphate (R01968, EC 3.1.3.5, 3.1.3.89). Catalysed by 5'-nucleotidase: KPNJ2_03874; 5'/3'-nucleotidase: KPNJ2_01164; 5'-deoxynucleotidase: KPNJ2_01629; 5'-nucleotidase / UDP-sugar diphosphatase: KPNJ2_04179.
  Deoxyguanosine <=> Guanine. Deoxyguanosine + Orthophosphate <=> Guanine + 2-Deoxy-D-ribose 1-phosphate (R01969, EC 2.4.2.1). Catalysed by purine-nucleoside phosphorylase: KPNJ2_04714.
  GTP <=> dGTP. GTP + Formate <=> dGTP + CO2 + H2O (R11633, EC 1.1.98.6). Catalysed by ribonucleoside-triphosphate reductase (formate): KPNJ2_04924.
  Dihydrofolate <=> Folate. Dihydrofolate + NAD+ <=> Folate + NADH + H+ (R02235, EC 1.5.1.3). Catalysed by dihydrofolate reductase: KPNJ2_04648.
  Folate <=> Tetrahydrofolate. Tetrahydrofolate + 2 NAD+ <=> Folate + 2 NADH + 2 H+ (R00937, EC 1.5.1.3). Catalysed by dihydrofolate reductase: KPNJ2_04648.
  Tetrahydrofolate <=> 10-Formyltetrahydrofolate. 10-Formyltetrahydrofolate + H2O <=> Formate + Tetrahydrofolate (R00944, EC 3.5.1.10). Catalysed by formyltetrahydrofolate deformylase: KPNJ2_02200.
  Folinic acid <=> 5,10-Methenyltetrahydrofolate. ATP + Folinic acid + H+ <=> ADP + Orthophosphate + 5,10-Methenyltetrahydrofolate (R02301, EC 6.3.3.2). Catalysed by 5-formyltetrahydrofolate cyclo-ligase: KPNJ2_00923.
  Tetrahydrofolate <=> 10-Formyltetrahydrofolate. L-Methionyl-tRNA + 10-Formyltetrahydrofolate <=> Tetrahydrofolate + N-Formylmethionyl-tRNA (R03940, EC 2.1.2.9). Catalysed by methionyl-tRNA formyltransferase: KPNJ2_00491.
  Tetrahydrofolate <=> 5,10-Methenyltetrahydrofolate. 5'-Phosphoribosylglycinamide + 5,10-Methenyltetrahydrofolate + H2O <=> 5'-Phosphoribosyl-N-formylglycinamide + Tetrahydrofolate (R04326, EC 2.1.2.2). Catalysed by phosphoribosylglycinamide formyltransferase 1: KPNJ2_01479.
  Folate <=> Tetrahydrofolate. Tetrahydrofolate + 2 NADP+ <=> Folate + 2 NADPH + 2 H+ (R00940, EC 1.5.1.3). Catalysed by dihydrofolate reductase: KPNJ2_04648.
  Dihydrofolate <=> Folate. Dihydrofolate + NADP+ <=> Folate + NADPH + H+ (R02236, EC 1.5.1.3). Catalysed by dihydrofolate reductase: KPNJ2_04648.
  Thiosulfate <=> Sulfite. Thiosulfate + Cyanide ion <=> Sulfite + Thiocyanate (R01931, EC 2.8.1.1). Catalysed by thiosulfate/3-mercaptopyruvate sulfurtransferase: KPNJ2_01454; thiosulfate sulfurtransferase: KPNJ2_00342.
  P1,P4-Bis(5'-adenosyl)tetraphosphate <=> ADP. P1,P4-Bis(5'-adenosyl)tetraphosphate + H2O <=> 2 ADP (R00125, EC 3.6.1.41). Catalysed by bis(5'-nucleosyl)-tetraphosphatase (symmetrical): KPNJ2_04647.
  AMP <=> Adenine. AMP + H2O <=> Adenine + D-Ribose 5-phosphate (R00182, EC 3.2.2.4). Catalysed by AMP nucleosidase: KPNJ2_01929; pyrimidine/purine-5'-nucleotide nucleosidase: KPNJ2_01130.
  Adenosine <=> Adenine. Adenosine + Orthophosphate <=> Adenine + alpha-D-Ribose 1-phosphate (R01561, EC 2.4.2.1). Catalysed by purine-nucleoside phosphorylase: KPNJ2_04714; purine-nucleoside/S-methyl-5'-thioadenosine phosphorylase / adenosine deaminase: KPNJ2_01389, KPNJ2_02307; purine/pyrimidine-nucleoside phosphorylase: KPNJ2_04316.
  AMP <=> Adenine. AMP + Diphosphate <=> Adenine + 5-Phospho-alpha-D-ribose 1-diphosphate (R00190, EC 2.4.2.7). Catalysed by adenine phosphoribosyltransferase: KPNJ2_04191.
  ATP <=> AMP. ATP + H2O <=> AMP + Diphosphate (R00087, EC 3.6.1.9). Catalysed by nucleoside triphosphate diphosphatase: KPNJ2_01144.
  ATP <=> 3',5'-Cyclic AMP. ATP <=> 3',5'-Cyclic AMP + Diphosphate (R00089, EC 4.6.1.1). Catalysed by adenylate cyclase, class 1: KPNJ2_05247.
  3',5'-Cyclic AMP <=> AMP. 3',5'-Cyclic AMP + H2O <=> AMP (R00191, EC 3.1.4.53). Catalysed by 3',5'-cyclic-AMP phosphodiesterase: KPNJ2_00762, KPNJ2_04875.
  dATP <=> dADP. dATP + Pyruvate <=> dADP + Phosphoenolpyruvate (R01138, EC 2.7.1.40). Catalysed by pyruvate kinase: KPNJ2_02013, KPNJ2_02287.
  dADP <=> dAMP. ATP + dAMP <=> ADP + dADP (R01547, EC 2.7.4.3). Catalysed by adenylate kinase: KPNJ2_04185.
  dAMP <=> Deoxyadenosine. dAMP + H2O <=> Deoxyadenosine + Orthophosphate (R02088, EC 3.1.3.5, 3.1.3.89). Catalysed by 5'-nucleotidase: KPNJ2_03874; 5'/3'-nucleotidase: KPNJ2_01164; 5'-deoxynucleotidase: KPNJ2_01629; 5'-nucleotidase / UDP-sugar diphosphatase: KPNJ2_04179.
  Deoxyadenosine <=> Deoxyinosine. Deoxyadenosine + H2O <=> Deoxyinosine + Ammonia (R02556, EC 3.5.4.4). Catalysed by adenosine deaminase: KPNJ2_02468.
  Deoxyadenosine <=> Adenine. Deoxyadenosine + Orthophosphate <=> Adenine + 2-Deoxy-D-ribose 1-phosphate (R02557, EC 2.4.2.1). Catalysed by purine-nucleoside phosphorylase: KPNJ2_04714.
  ATP <=> dATP. ATP + Formate <=> dATP + CO2 + H2O (R11634, EC 1.1.98.6). Catalysed by ribonucleoside-triphosphate reductase (formate): KPNJ2_04924.
  Methanesulfonic acid <=> Sulfite. Methanesulfonic acid + Reduced FMN + Oxygen <=> FMN + Sulfite + H2O + Formaldehyde (R10206, EC 1.14.14.34, 1.14.14.5). Catalysed by FMN reductase: KPNJ2_03541; alkanesulfonate monooxygenase: KPNJ2_01117, KPNJ2_02311, KPNJ2_03543.
  Dimethyl sulfide <=> Dimethyl sulfoxide. Dimethyl sulfide + Menaquinone + H2O <=> Dimethyl sulfoxide + Menaquinol (R09501, EC 1.8.5.3). Catalysed by anaerobic dimethyl sulfoxide reductase subunit A: KPNJ2_03585; anaerobic dimethyl sulfoxide reductase subunit B: KPNJ2_02896, KPNJ2_03584; anaerobic dimethyl sulfoxide reductase subunit C: KPNJ2_03583.
  L-Methionine <=> L-Methionine S-oxide. L-Methionine + Thioredoxin disulfide + H2O <=> L-Methionine S-oxide + Thioredoxin (R02025, EC 1.8.4.14). Catalysed by L-methionine (R)-S-oxide reductase: KPNJ2_02036.
  Cob(I)yrinate a,c diamide <=> Adenosyl cobyrinate a,c diamide. Cob(I)yrinate a,c diamide + ATP <=> Adenosyl cobyrinate a,c diamide + Triphosphate (R05220, EC 2.5.1.17). Catalysed by cob(I)alamin adenosyltransferase: KPNJ2_00711; cob(I)alamin adenosyltransferase: KPNJ2_03229.
  1-(5'-Phosphoribosyl)-5-amino-4-imidazolecarboxamide <=> 5-Amino-4-imidazolecarboxyamide. 1-(5'-Phosphoribosyl)-5-amino-4-imidazolecarboxamide + Diphosphate <=> 5-Amino-4-imidazolecarboxyamide + 5-Phospho-alpha-D-ribose 1-diphosphate (R04378, EC 2.4.2.7). Catalysed by adenine phosphoribosyltransferase: KPNJ2_04191.
  IMP <=> Inosine. ATP + Inosine <=> ADP + IMP (R01131, EC 2.7.1.73). Catalysed by inosine kinase: KPNJ2_04183.
  Hypoxanthine <=> Adenine. Adenine + H2O <=> Hypoxanthine + Ammonia (R01244, EC 3.5.4.2). Catalysed by adenine deaminase: KPNJ2_01772.
  Hypoxanthine <=> Deoxyinosine. Deoxyinosine + Orthophosphate <=> Hypoxanthine + 2-Deoxy-D-ribose 1-phosphate (R02748, EC 2.4.2.1). Catalysed by purine-nucleoside phosphorylase: KPNJ2_04714.
  IMP <=> Hypoxanthine. IMP + Diphosphate <=> Hypoxanthine + 5-Phospho-alpha-D-ribose 1-diphosphate (R01132, EC 2.4.2.8). Catalysed by hypoxanthine phosphoribosyltransferase: KPNJ2_04544.
  IMP <=> GMP. IMP + Ammonia + NADP+ <=> GMP + NADPH + H+ (R01134, EC 1.7.1.7). Catalysed by GMP reductase: KPNJ2_04579.
  Dimethylallyl diphosphate <=> tRNA containing 6-isopentenyladenosine. Dimethylallyl diphosphate + tRNA adenine <=> Diphosphate + tRNA containing 6-isopentenyladenosine (R01122, EC 2.5.1.75). Catalysed by tRNA dimethylallyltransferase: KPNJ2_05008.
  3-Methyl-2-oxobutanoic acid <=> L-Valine. L-Valine + Pyruvate <=> 3-Methyl-2-oxobutanoic acid + L-Alanine (R01215, EC 2.6.1.66). Catalysed by valine--pyruvate aminotransferase: KPNJ2_00184; alanine-synthesizing transaminase: KPNJ2_01630.
  2-Oxobutanoate <=> Propanoyl-CoA. 2-Oxobutanoate + CoA <=> Propanoyl-CoA + Formate (R06987, EC 2.3.1.54). Catalysed by formate C-acetyltransferase: KPNJ2_02102, KPNJ2_03580.
  alpha-D-Glucose <=> D-Fructose (R00878, EC 5.3.1.5). Catalysed by xylose isomerase: KPNJ2_00192, KPNJ2_04845.
  D-Fructose <=> D-Fructose 6-phosphate. ATP + D-Fructose <=> ADP + D-Fructose 6-phosphate (R00760, EC 2.7.1.4). Catalysed by fructokinase: KPNJ2_01195, KPNJ2_04115, KPNJ2_04314.
  D-Fructose 1-phosphate <=> Glycerone phosphate. D-Fructose 1-phosphate <=> Glycerone phosphate + D-Glyceraldehyde (R02568, EC 4.1.2.13). Catalysed by fructose-bisphosphate aldolase, class II: KPNJ2_00915, KPNJ2_04300, KPNJ2_05358; fructose-bisphosphate aldolase, class I: KPNJ2_01777.
  D-Fructose 1-phosphate <=> D-Fructose 1,6-bisphosphate. ATP + D-Fructose 1-phosphate <=> ADP + D-Fructose 1,6-bisphosphate (R13203, EC 2.7.1.56). Catalysed by 1-phosphofructokinase: KPNJ2_01724.
  D-Mannose <=> D-Mannose 6-phosphate. Protein N(pi)-phospho-L-histidine + D-Mannose <=> Protein histidine + D-Mannose 6-phosphate (R02630, EC 2.7.1.191). Catalysed by mannose PTS system EIIA component: KPNJ2_04056; mannose PTS system EIIAB component: KPNJ2_02057; mannose PTS system EIIC component: KPNJ2_02056; mannose PTS system EIID component: KPNJ2_02055.
  D-Fructose <=> D-Fructose 1-phosphate. Protein N(pi)-phospho-L-histidine + D-Fructose <=> Protein histidine + D-Fructose 1-phosphate (R03232, EC 2.7.1.202). Catalysed by fructose PTS system EIIA component: KPNJ2_02706; fructose PTS system EIIB component: KPNJ2_02708; fructose PTS system EIIBC or EIIC component: KPNJ2_00645, KPNJ2_01725, KPNJ2_02709.
  alpha-D-Glucose <=> beta-D-Glucose (R01602, EC 5.1.3.3). Catalysed by aldose 1-epimerase: KPNJ2_03810.
  beta-D-Glucose <=> beta-D-Glucose 6-phosphate. ATP + beta-D-Glucose <=> ADP + beta-D-Glucose 6-phosphate (R01600, EC 2.7.1.2). Catalysed by glucokinase: KPNJ2_01567.
  alpha-D-Glucose 6-phosphate <=> alpha-D-Glucose. Protein N(pi)-phospho-L-histidine + D-Glucose <=> Protein histidine + alpha-D-Glucose 6-phosphate (R02738, EC 2.7.1.199). Catalysed by sugar PTS system EIIA component: KPNJ2_01544; glucose PTS system EIICB or EIICBA component: KPNJ2_03418; maltose/glucose PTS system EIICB component: KPNJ2_02979.
  CTP <=> CMP. CTP + H2O <=> CMP + Diphosphate (R00515, EC 3.6.1.65, 3.6.1.9, 3.6.1.-). Catalysed by nucleoside triphosphate diphosphatase: KPNJ2_01144; nucleoside triphosphate pyrophosphatase: KPNJ2_00542; (d)CTP diphosphatase: KPNJ2_03290.
  CMP <=> Cytosine. CMP + H2O <=> Cytosine + D-Ribose 5-phosphate (R00510, EC 3.2.2.10). Catalysed by pyrimidine/purine-5'-nucleotide nucleosidase: KPNJ2_01130.
  CMP <=> Cytidine. CMP + H2O <=> Cytidine + Orthophosphate (R00511, EC 3.1.3.5, 3.1.3.-). Catalysed by 5'-nucleotidase: KPNJ2_03874; 5'/3'-nucleotidase: KPNJ2_01164; pyrimidine 5'-nucleotidase: KPNJ2_04724; 5'-nucleotidase / UDP-sugar diphosphatase: KPNJ2_04179.
  Cytidine <=> Uridine. Cytidine + H2O <=> Uridine + Ammonia (R01878, EC 3.5.4.5). Catalysed by cytidine deaminase: KPNJ2_01740.
  Uridine <=> Uracil. Uridine + H2O <=> Uracil + D-Ribose (R01080, EC 3.2.2.3, 3.2.2.8). Catalysed by pyrimidine-specific ribonucleoside hydrolase: KPNJ2_02521; non-specific riboncleoside hydrolase: KPNJ2_04671.
  Uracil <=> Cytosine. Cytosine + H2O <=> Uracil + Ammonia (R00974, EC 3.5.4.1). Catalysed by cytosine/creatinine deaminase: KPNJ2_00387, KPNJ2_02389, KPNJ2_03939.
  Cytidine <=> Cytosine. Cytidine + H2O <=> Cytosine + D-Ribose (R02137, EC 3.2.2.8). Catalysed by pyrimidine-specific ribonucleoside hydrolase: KPNJ2_02521; non-specific riboncleoside hydrolase: KPNJ2_04671.
  Cytidine <=> Cytosine. Cytidine + Orthophosphate <=> Cytosine + alpha-D-Ribose 1-phosphate (R02296, EC 2.4.2.2). Catalysed by purine/pyrimidine-nucleoside phosphorylase: KPNJ2_04316.
  CMP <=> Cytidine. ATP + Cytidine <=> ADP + CMP (R00513, EC 2.7.1.48). Catalysed by uridine kinase: KPNJ2_01810.
  CMP <=> Cytidine. UTP + Cytidine <=> UDP + CMP (R00516). Catalysed by uridine kinase: KPNJ2_01810.
  CMP <=> Cytidine. GTP + Cytidine <=> GDP + CMP (R00517, EC 2.7.1.48). Catalysed by uridine kinase: KPNJ2_01810.
  CMP <=> Cytidine. dATP + Cytidine <=> dADP + CMP (R01548). Catalysed by uridine kinase: KPNJ2_01810.
  CMP <=> Cytidine. dGTP + Cytidine <=> dGDP + CMP (R02091). Catalysed by uridine kinase: KPNJ2_01810.
  CMP <=> Cytidine. dCTP + Cytidine <=> dCDP + CMP (R02371). Catalysed by uridine kinase: KPNJ2_01810.
  CMP <=> Cytidine. dUTP + Cytidine <=> dUDP + CMP (R02372). Catalysed by uridine kinase: KPNJ2_01810.
  CDP <=> CMP. ATP + CMP <=> ADP + CDP (R00512, EC 2.7.4.25). Catalysed by CMP/dCMP kinase: KPNJ2_03574.
  dCTP <=> dCMP. dCTP + H2O <=> dCMP + Diphosphate (R01668, EC 3.6.1.65). Catalysed by (d)CTP diphosphatase: KPNJ2_03290.
  dCTP <=> dUTP. dCTP + H2O <=> dUTP + Ammonia (R02325, EC 3.5.4.13). Catalysed by dCTP deaminase: KPNJ2_01811.
  dUDP <=> dUMP. ATP + dUMP <=> ADP + dUDP (R02098, EC 2.7.4.9). Catalysed by dTMP kinase: KPNJ2_03421.
  dUTP <=> UTP. UTP + Formate <=> dUTP + CO2 + H2O (R11635, EC 1.1.98.6). Catalysed by ribonucleoside-triphosphate reductase (formate): KPNJ2_04924.
  CTP <=> dCTP. CTP + Formate <=> dCTP + CO2 + H2O (R11636, EC 1.1.98.6). Catalysed by ribonucleoside-triphosphate reductase (formate): KPNJ2_04924.
  Glutaconyl-1-CoA <=> Crotonoyl-CoA. Glutaconyl-1-CoA <=> Crotonoyl-CoA + CO2 (R03028, EC 1.3.8.6, 7.2.4.5). Catalysed by carboxybiotin decarboxylase: KPNJ2_04665.
  Cadaverine <=> 5-Aminopentanal. Cadaverine + H2O + Oxygen <=> 5-Aminopentanal + Ammonia + Hydrogen peroxide (R06740, EC 1.4.3.21). Catalysed by primary-amine oxidase: KPNJ2_03031.
  D-Serine <=> Pyruvate. D-Serine <=> Pyruvate + Ammonia (R00221, EC 4.3.1.18). Catalysed by D-serine dehydratase: KPNJ2_00025, KPNJ2_04767.
  L-Serine <=> Dehydroalanine. L-Serine <=> Dehydroalanine + H2O (R00590, EC 4.3.1.17). Catalysed by L-serine dehydratase: KPNJ2_01127, KPNJ2_02060.
  L-Serine <=> L-Cysteine. L-Serine + Hydrogen sulfide <=> L-Cysteine + H2O (R00891, EC 4.2.1.22). Catalysed by cystathionine beta-synthase: KPNJ2_00799.
  L-Serine <=> 5,10-Methylenetetrahydromethanopterin. L-Serine + 5,6,7,8-Tetrahydromethanopterin <=> 5,10-Methylenetetrahydromethanopterin + Glycine + H2O (R09099, EC 2.1.2.1). Catalysed by glycine hydroxymethyltransferase: KPNJ2_01429.
  D-Glycerate <=> 2-Hydroxy-3-oxopropanoate. D-Glycerate + NAD+ <=> 2-Hydroxy-3-oxopropanoate + NADH + H+ (R01745, EC 1.1.1.60). Catalysed by 2-hydroxy-3-oxopropionate reductase: KPNJ2_00654.
  D-Glycerate <=> 2-Hydroxy-3-oxopropanoate. D-Glycerate + NADP+ <=> 2-Hydroxy-3-oxopropanoate + NADPH + H+ (R01747, EC 1.1.1.60). Catalysed by 2-hydroxy-3-oxopropionate reductase: KPNJ2_00654.
  Chitin <=> N-Acetyl-D-glucosamine. Chitin + H2O <=> N-Acetyl-D-glucosamine + Chitin (R01206, EC 3.2.1.14). Catalysed by chitinase: KPNJ2_03312.
  Chitin <=> Chitobiose. Chitin + H2O <=> Chitobiose + Chitin (R02334, EC 3.2.1.14). Catalysed by chitinase: KPNJ2_03312.
  Chitobiose <=> N-Acetyl-D-glucosamine. Chitobiose + H2O <=> 2 N-Acetyl-D-glucosamine (R00022, EC 3.2.1.52). Catalysed by beta-N-acetylhexosaminidase: KPNJ2_03413.
  Uroporphyrinogen I <=> Coproporphyrinogen I. Uroporphyrinogen I <=> Coproporphyrinogen I + 4 CO2 (R04972, EC 4.1.1.37). Catalysed by uroporphyrinogen decarboxylase: KPNJ2_00438.
  Heme <=> Heme O. Heme + H2O + trans,trans-Farnesyl diphosphate <=> Heme O + Diphosphate (R07411, EC 2.5.1.141). Catalysed by heme o synthase: KPNJ2_04255.
  Hydroxyproline <=> L-1-Pyrroline-3-hydroxy-5-carboxylate. Hydroxyproline + NAD+ <=> L-1-Pyrroline-3-hydroxy-5-carboxylate + NADH + H+ (R03291, EC 1.5.1.2). Catalysed by pyrroline-5-carboxylate reductase: KPNJ2_04323.
  Hydroxyproline <=> L-1-Pyrroline-3-hydroxy-5-carboxylate. Hydroxyproline + NADP+ <=> L-1-Pyrroline-3-hydroxy-5-carboxylate + NADPH + H+ (R03293, EC 1.5.1.2). Catalysed by pyrroline-5-carboxylate reductase: KPNJ2_04323.
  alpha-D-Ribose 1-phosphate <=> D-Ribose 5-phosphate (R01057, EC 5.4.2.2, 5.4.2.7). Catalysed by phosphoglucomutase: KPNJ2_03859; phosphopentomutase: KPNJ2_04715.
  UMP <=> UTP. UTP + H2O <=> UMP + Diphosphate (R00662, EC 3.6.1.9, 3.6.1.-). Catalysed by nucleoside triphosphate diphosphatase: KPNJ2_01144; nucleoside triphosphate pyrophosphatase: KPNJ2_00542; UTP pyrophosphatase: KPNJ2_00687.
  UMP <=> Uridine. UMP + H2O <=> Uridine + Orthophosphate (R00963, EC 3.1.3.5, 3.1.3.-). Catalysed by 5'-nucleotidase: KPNJ2_03874; 5'/3'-nucleotidase: KPNJ2_01164; pyrimidine 5'-nucleotidase: KPNJ2_04724; 5'-nucleotidase / UDP-sugar diphosphatase: KPNJ2_04179.
  UMP <=> Uracil. UMP + Diphosphate <=> Uracil + 5-Phospho-alpha-D-ribose 1-diphosphate (R00966, EC 2.4.2.9). Catalysed by uracil phosphoribosyltransferase: KPNJ2_01483.
  UMP <=> Uridine. UTP + Uridine <=> UDP + UMP (R00967). Catalysed by uridine kinase: KPNJ2_01810.
  UMP <=> Uridine. GTP + Uridine <=> GDP + UMP (R00968, EC 2.7.1.48). Catalysed by uridine kinase: KPNJ2_01810.
  UMP <=> Uridine. ITP + Uridine <=> IDP + UMP (R00970). Catalysed by uridine kinase: KPNJ2_01810.
  UMP <=> Uridine. dGTP + Uridine <=> dGDP + UMP (R01880). Catalysed by uridine kinase: KPNJ2_01810.
  UMP <=> Uridine. dTTP + Uridine <=> dTDP + UMP (R02097). Catalysed by uridine kinase: KPNJ2_01810.
  UMP <=> Uridine. dCTP + Uridine <=> dCDP + UMP (R02327). Catalysed by uridine kinase: KPNJ2_01810.
  UMP <=> Uridine. dUTP + Uridine <=> dUDP + UMP (R02332). Catalysed by uridine kinase: KPNJ2_01810.
  UMP <=> Uracil. UMP + H2O <=> Uracil + D-Ribose 5-phosphate (R12955, EC 3.2.2.10). Catalysed by pyrimidine/purine-5'-nucleotide nucleosidase: KPNJ2_01130.
  Riboflavin <=> FMN. FMN + H2O <=> Riboflavin + Orthophosphate (R00548, EC 3.1.3.102, 3.1.3.2). Catalysed by 4-phytase / acid phosphatase: KPNJ2_03943; acid phosphatase (class B): KPNJ2_05147; acid phosphatase (class A): KPNJ2_03295; FMN hydrolase / 5-amino-6-(5-phospho-D-ribitylamino)uracil phosphatase: KPNJ2_03687; FMN hydrolase / 5-amino-6-(5-phospho-D-ribitylamino)uracil phosphatase: KPNJ2_05241.
  Thiamin diphosphate <=> Thiamin monophosphate. Thiamin diphosphate + H2O <=> Thiamin monophosphate + Orthophosphate (R00615, EC 3.6.1.-). Catalysed by ribosome biogenesis GTPase / thiamine phosphate phosphatase: KPNJ2_05017.
  Thiamin diphosphate <=> Thiamin triphosphate. Thiamin diphosphate + ADP <=> Thiamin triphosphate + AMP (R11319, EC 2.7.4.3). Catalysed by adenylate kinase: KPNJ2_04185.
  Inositol 1-phosphate <=> myo-Inositol. Inositol 1-phosphate + H2O <=> myo-Inositol + Orthophosphate (R01185, EC 3.1.3.25). Catalysed by myo-inositol-1(or 4)-monophosphatase: KPNJ2_01441, KPNJ2_03941, KPNJ2_05132.
  myo-Inositol <=> 2,4,6/3,5-Pentahydroxycyclohexanone. myo-Inositol + NAD+ <=> 2,4,6/3,5-Pentahydroxycyclohexanone + NADH + H+ (R01183, EC 1.1.1.18). Catalysed by myo-inositol 2-dehydrogenase / D-chiro-inositol 1-dehydrogenase: KPNJ2_04128, KPNJ2_04880.
  2,4,6/3,5-Pentahydroxycyclohexanone <=> 3D-3,5/4-Trihydroxycyclohexane-1,2-dione. 2,4,6/3,5-Pentahydroxycyclohexanone <=> 3D-3,5/4-Trihydroxycyclohexane-1,2-dione + H2O (R02782, EC 4.2.1.44). Catalysed by inosose dehydratase: KPNJ2_02644, KPNJ2_04131, KPNJ2_04878.
